A KEGG organism pathway
Organism: Campylobacter subantarcticus LMG 24377 (Prokaryotes > Bacteria > Campylobacterota > Campylobacter)
The steps and any description are KEGG's general ones. This genome's genes are matched to them by orthology.

Reaction sequence 1:
(1) Phosphoenolpyruvate + D-Erythrose 4-phosphate => 2-Dehydro-3-deoxy-D-arabino-heptonate 7-phosphate. Phosphoenolpyruvate + D-Erythrose 4-phosphate + H2O <=> 2-Dehydro-3-deoxy-D-arabino-heptonate 7-phosphate + Orthophosphate (R01826, EC 2.5.1.54). Catalysed by 3-deoxy-7-phosphoheptulonate synthase: aroG (CSUB8523_1260).
(2) 2-Dehydro-3-deoxy-D-arabino-heptonate 7-phosphate => 3-Dehydroquinate. 2-Dehydro-3-deoxy-D-arabino-heptonate 7-phosphate <=> 3-Dehydroquinate + Orthophosphate (R03083, EC 4.2.3.4). Catalysed by 3-dehydroquinate synthase: aroB (CSUB8523_0832).
(3) 3-Dehydroquinate <=> 3-Dehydroshikimate. 3-Dehydroquinate <=> 3-Dehydroshikimate + H2O (R03084, EC 4.2.1.10). Catalysed by 3-dehydroquinate dehydratase II: aroD (CSUB8523_0233).
(4) 3-Dehydroshikimate <=> Shikimate. Shikimate + NADP+ <=> 3-Dehydroshikimate + NADPH + H+ (R02413, EC 1.1.1.25). Catalysed by shikimate dehydrogenase: aroE (CSUB8523_0513).
(5) Shikimate => Shikimate 3-phosphate. ATP + Shikimate <=> ADP + Shikimate 3-phosphate (R02412, EC 2.7.1.71). Catalysed by shikimate kinase: aroK (CSUB8523_0558).
(6) Shikimate 3-phosphate <=> 5-O-(1-Carboxyvinyl)-3-phosphoshikimate. Phosphoenolpyruvate + Shikimate 3-phosphate <=> Orthophosphate + 5-O-(1-Carboxyvinyl)-3-phosphoshikimate (R03460, EC 2.5.1.19). Catalysed by 3-phosphoshikimate 1-carboxyvinyltransferase: aroA (CSUB8523_1474).
(7) 5-O-(1-Carboxyvinyl)-3-phosphoshikimate => Chorismate. 5-O-(1-Carboxyvinyl)-3-phosphoshikimate <=> Chorismate + Orthophosphate (R01714, EC 4.2.3.5). Catalysed by chorismate synthase: aroC (CSUB8523_1798).

Reaction sequence 2:
(1) Chorismate <=> Prephenate (R01715, EC 5.4.99.5). Catalysed by chorismate mutase / prephenate dehydratase: pheA (CSUB8523_1638).
(2) Prephenate <=> 3-(4-Hydroxyphenyl)pyruvate. Prephenate + NAD+ <=> 3-(4-Hydroxyphenyl)pyruvate + CO2 + NADH + H+ (R01728, EC 1.3.1.12). Catalysed by prephenate dehydrogenase: tyrA (CSUB8523_0217).
(3) 3-(4-Hydroxyphenyl)pyruvate <=> L-Tyrosine. L-Tyrosine + 2-Oxoglutarate <=> 3-(4-Hydroxyphenyl)pyruvate + L-Glutamate (R00734, EC 2.6.1.1, 2.6.1.9). Catalysed by aspartate aminotransferase: aspB (CSUB8523_0608); histidinol-phosphate aminotransferase: hisC (CSUB8523_1637).

Further reactions:
  1-(2-Carboxyphenylamino)-1-deoxy-D-ribulose 5-phosphate <=> Indoleglycerol phosphate. 1-(2-Carboxyphenylamino)-1-deoxy-D-ribulose 5-phosphate <=> Indoleglycerol phosphate + CO2 + H2O (R03508, EC 4.1.1.48). Catalysed by indole-3-glycerol phosphate synthase: CSUB8523_1197.
  Indoleglycerol phosphate <=> L-Tryptophan. L-Serine + Indoleglycerol phosphate <=> L-Tryptophan + D-Glyceraldehyde 3-phosphate + H2O (R02722, EC 4.2.1.20). Catalysed by tryptophan synthase beta chain: trpB (CSUB8523_1623).
  Prephenate => Phenylpyruvate. Prephenate <=> Phenylpyruvate + H2O + CO2 (R01373, EC 4.2.1.51). Catalysed by chorismate mutase / prephenate dehydratase: pheA.
  Phenylpyruvate <=> L-Phenylalanine. L-Phenylalanine + 2-Oxoglutarate <=> Phenylpyruvate + L-Glutamate (R00694, EC 2.6.1.1, 2.6.1.9). Catalysed by aspartate aminotransferase: aspB; histidinol-phosphate aminotransferase: hisC.
  L-Arogenate => L-Phenylalanine. L-Arogenate <=> L-Phenylalanine + H2O + CO2 (R00691, EC 4.2.1.51). Catalysed by chorismate mutase / prephenate dehydratase: pheA.
  Indoleglycerol phosphate <=> Indole. Indoleglycerol phosphate <=> Indole + D-Glyceraldehyde 3-phosphate (R02340, EC 4.2.1.20). Catalysed by tryptophan synthase beta chain: trpB.
  Indole => L-Tryptophan. L-Serine + Indole <=> L-Tryptophan + H2O (R00674, EC 4.2.1.20). Catalysed by tryptophan synthase beta chain: trpB.

This pathway is Phenylalanine, tyrosine and tryptophan biosynthesis - Campylobacter subantarcticus LMG 24377.
KEGG pathway csf00400
Class: Metabolism > Amino acid metabolism

Modules complete in this genome:
  Shikimate pathway, phosphoenolpyruvate + erythrose-4P => chorismate (M00022)
